One subsystem of 1950683.0 (lanl/friendlyNets), a genome-scale metabolic model of Bacteroidales bacterium UBA6360: 3 reactions and 2 genes.
The model file names no subsystems; reactions are grouped by the subsystem or pathway that their identifiers have in BiGG, VMH, KEGG or MetaCyc, so a group may be only a fragment of its pathway.

1. AMP,sulfite:acceptor oxidoreductase (adenosine-5'-phosphosulfate-forming), EC 1.8.99.2
   APS + FADH2 -> FAD + AMP + 2 H+ + Sulfite  (cytosol)
   Genes: MDA3822062.1

2. adenosine 3',5'-bisphosphate,sulfite:oxidized-thioredoxin oxidoreductase (3'-phosphoadenosine-5'-phosphosulfate -forming), EC 1.8.4.8
   3-phosphoadenylylsulfate + trdrd -> Adenosine 3-5-bisphosphate + H+ + Sulfite + trdox  (cytosol)
   Genes: MDA3822921.1

3. hydrogen-sulfide:flavocytochrome c oxidoreductase, EC 1.8.2.3
   2 Cytochrome c3+ + H2S -> H+ + S + 2 Cytochrome c2+  (cytosol)

Genes: MDA3822062.1, MDA3822921.1

Subsystem: Sulfur metabolism